Lactobacillus plantarum strain RI-140 (Tjmoutinho/Lactobacillus): Galactose metabolism
Organism: Lactiplantibacillus plantarum
16 reactions and 20 genes.
The model file names no subsystems; reactions are grouped by the subsystem or pathway that their identifiers have in BiGG, VMH, KEGG or MetaCyc, so a group may be only a fragment of its pathway.

1. UDPglucose 4-epimerase, EC 5.1.3.2
   UDP-glucose <-> UDP-galactose  (cytosol)
   Genes: 1590_._369_._peg_._1015 or 1590_._369_._peg_._1190 or 1590_._369_._peg_._1508 or 1590_._369_._peg_._1602

2. UDP-D-galactopyranose furanomutase, EC 5.4.99.9
   UDP-galactose <-> UDP-D-galacto-1,4-furanose  (cytosol)
   Genes: 1590_._369_._peg_._1491 or 1590_._369_._peg_._1537

3. UTP:alpha-D-galactose-1-phosphate uridylyltransferase, EC 2.7.7.10
   UTP + D-Galactose 1-phosphate <-> PPi + UDP-galactose  (cytosol)
   Genes: 1590_._369_._peg_._1189 or 1590_._369_._peg_._383

4. D-Galactose 6-phosphate ketol-isomerase, EC 5.3.1.26
   6-Phospho-D-galactose <-> D-Tagatose 6-phosphate  (cytosol)
   Genes: 1590_._369_._peg_._840

5. UTP:D-Tagatose 6-phosphate 1-phosphotransferase, EC 2.7.1.11
   UTP + D-Tagatose 6-phosphate <-> UDP + H+ + D-Tagatose 1,6-biphosphate  (cytosol)
   Genes: 1590_._369_._peg_._1293 or 1590_._369_._peg_._2304

6. CTP:D-Tagatose 6-phosphate 1-phosphotransferase, EC 2.7.1.11
   CTP + D-Tagatose 6-phosphate <-> H+ + CDP + D-Tagatose 1,6-biphosphate  (cytosol)
   Genes: 1590_._369_._peg_._1293 or 1590_._369_._peg_._2304

7. ATP:D-tagatose-6-phosphate 1-phosphotransferase, EC 2.7.1.11, 2.7.1.144, 2.7.1.56
   ATP + D-Tagatose 6-phosphate <-> ADP + H+ + D-Tagatose 1,6-biphosphate  (cytosol)
   Genes: 1590_._369_._peg_._1593 or 1590_._369_._peg_._3248 or (1590_._369_._peg_._1293 or 1590_._369_._peg_._2304) or 1590_._369_._peg_._1191

8. ITP:D-Tagatose 6-phosphate 1-phosphotransferase, EC 2.7.1.11
   ITP + D-Tagatose 6-phosphate <-> H+ + IDP + D-Tagatose 1,6-biphosphate  (cytosol)
   Genes: 1590_._369_._peg_._1293 or 1590_._369_._peg_._2304

9. Galactitol-1-phosphate:NAD oxidoreductase, EC 1.1.1.-, 1.1.1.251
   NAD + Galactitol 1-phosphate <-> NADH + H+ + D-Tagatose 6-phosphate  (cytosol)
   Genes: 1590_._369_._peg_._831 or 1590_._369_._peg_._831

10. a-galactosidase (stachyose), EC 3.2.1.22
   H2O + Stachyose -> Galactose + Melitose  (cytosol)
   Genes: 1590_._369_._peg_._1194

11. melibiose galactohydrolase, EC 3.2.1.22
   H2O + Melibiose <-> D-Glucose + Galactose  (cytosol)
   Genes: 1590_._369_._peg_._1194

12. ATP:D-galactose 1-phosphotransferase, EC 2.7.1.6
   ATP + Galactose <-> ADP + H+ + D-Galactose 1-phosphate  (cytosol)
   Genes: 1590_._369_._peg_._1191

13. Raffinose galactohydrolase, EC 3.2.1.22
   H2O + Melitose -> Sucrose + Galactose  (cytosol)
   Genes: 1590_._369_._peg_._1194

14. sucrose glucohydrolase, EC 3.2.1.10, 3.2.1.20, 3.2.1.48
   H2O + Sucrose -> D-Glucose + D-Fructose  (cytosol)
   Genes: 1590_._369_._peg_._108 or 1590_._369_._peg_._91 or 1590_._369_._peg_._94

15. 2-dehydro-3-deoxy-D-galactonate-6-phosphate D-glyceraldehyde-3-phosphate-lyase (pyruvate-forming), EC 4.1.2.21, 4.1.2.55
   2-Dehydro-3-deoxy-D-galactonate 6-phosphate <-> Pyruvate + Glyceraldehyde3-phosphate  (cytosol)
   Genes: 1590_._369_._peg_._2749

16. rxn03838, EC 3.2.1.22
   H2O + Manninotriose -> Galactose + Melibiose  (cytosol)
   Genes: 1590_._369_._peg_._1194

Genes: 1590_._369_._peg_._1293, 1590_._369_._peg_._2304, 1590_._369_._peg_._1593, 1590_._369_._peg_._3248, 1590_._369_._peg_._1191, 1590_._369_._peg_._1015, 1590_._369_._peg_._1190, 1590_._369_._peg_._1508, 1590_._369_._peg_._1602, 1590_._369_._peg_._108, 1590_._369_._peg_._91, 1590_._369_._peg_._94, 1590_._369_._peg_._1491, 1590_._369_._peg_._1537, 1590_._369_._peg_._840, 1590_._369_._peg_._1194, 1590_._369_._peg_._831, 1590_._369_._peg_._1189, 1590_._369_._peg_._383, 1590_._369_._peg_._2749